Cardiolipin Biosynthesis CL(18:0/20:4(5Z,8Z,11Z,14Z)/16:1(9Z)/22:5(7Z,10Z,13Z,16Z,19Z)) (SMP0335312)

Organism: Mus musculus
Category: Metabolite Pathway / Metabolic

Reactions among these elements:
1. Dihydroxyacetone phosphate + NADH => Glycerol 3-phosphate + NAD; catalyst: Glycerol-3-phosphate dehydrogenase [NAD(+)], cytoplasmic (Gpd1)
2. LysoPA(18:0/0:0) + Arachidonyl-CoA => PA(18:0/20:4(5Z,8Z,11Z,14Z)) + Coenzyme A; catalyst: 1-Acyl-sn-glycerol-3-phosphate acyltransferase epsilon (Agpat5)
3. Cytidine triphosphate + PA(18:0/20:4(5Z,8Z,11Z,14Z)) => Pyrophosphate + CDP-DG(18:0/20:4(5Z,8Z,11Z,14Z)); catalyst: Phosphatidate cytidylyltransferase 2 (Cds2)
4. CDP-DG(18:0/20:4(5Z,8Z,11Z,14Z)) + Glycerol 3-phosphate => PGP(18:0/20:4(5Z,8Z,11Z,14Z)) + Cytidine monophosphate; catalyst: CDP-diacylglycerol--glycerol-3-phosphate 3-phosphatidyltransferase, mitochondrial (Pgs1)

Proteins:
Glycerol-3-phosphate dehydrogenase [NAD(+)], cytoplasmic (Gpd1, P13707); Glycerol-3-phosphate dehydrogenase [NAD(+)], cytoplasmic (Gpd1, Q5DTS5); 1-Acyl-sn-glycerol-3-phosphate acyltransferase epsilon (Agpat5, Q9D1E8); 1-acyl-sn-glycerol-3-phosphate acyltransferase epsilon (Agpat5, Q8CGN6); Phosphatidate cytidylyltransferase 2 (Cds2, Q99L43); Phosphatidate cytidylyltransferase 2 (Cds2, Q6NSU1); CDP-diacylglycerol--glycerol-3-phosphate 3-phosphatidyltransferase, mitochondrial (Pgs1, Q8BHF7); CDP-diacylglycerol--glycerol-3-phosphate 3-phosphatidyltransferase, mitochondrial (Pgs1, Q8R4R7); Phosphatidylglycerophosphatase and protein-tyrosine phosphatase 1 (Ptpmt1, Q66GT5); Phosphatidylglycerophosphatase and protein-tyrosine phosphatase 1 (Ptpmt1, Q9D622); Glycerol-3-phosphate acyltransferase; Cardiolipin synthase

Genes in the diagram:
Gpam, Crls1

Metabolites:
Arachidonyl-CoA; CDP-DG(16:1(9Z)/22:5(7Z,10Z,13Z,16Z,19Z)); CDP-DG(18:0/20:4(5Z,8Z,11Z,14Z)); Coenzyme A; Cytidine monophosphate; Cytidine triphosphate; Dihydroxyacetone phosphate; Glycerol 3-phosphate; Heptadecanoyl-CoA; Hydrogen Ion; LysoPA(18:0/0:0); NAD; NADH; PA(18:0/20:4(5Z,8Z,11Z,14Z)); PG(16:0/16:0); PGP(18:0/20:4(5Z,8Z,11Z,14Z)); Phosphate; Pyrophosphate; Water

Summary:
Cardiolipin (CL) is an important component of the inner mitochondrial membrane where it constitutes about 20% of the total lipid composition. It is essential for the optimal function of numerous enzymes that are involved in mitochondrial energy metabolism (Wikipedia). Cardiolipin biosynthesis occurs mainly in the mitochondria, but there also exists an alternative synthesis route for CDP-diacylglycerol that takes place in the endoplasmic reticulum. This second route may supplement this pathway. All membrane-localized enzymes are coloured dark green in the image. First, dihydroxyacetone phosphate (or glycerone phosphate) from glycolysis is used by the cytosolic enzyme glycerol-3-phosphate dehydrogenase [NAD(+)] to synthesize sn-glycerol 3-phosphate. Second, the mitochondrial outer membrane enzyme glycerol-3-phosphate acyltransferase esterifies an acyl-group to the sn-1 position of sn-glycerol 3-phosphate to form 1-acyl-sn-glycerol 3-phosphate (lysophosphatidic acid or LPA). Third, the enzyme 1-acyl-sn-glycerol-3-phosphate acyltransferase converts LPA into phosphatidic acid (PA or 1,2-diacyl-sn-glycerol 3-phosphate) by esterifying an acyl-group to the sn-2 position of the glycerol backbone. PA is then transferred to the inner mitochondrial membrane to continue cardiolipin synthesis. Fourth, magnesium-dependent phosphatidate cytidylyltransferase catalyzes the conversion of PA into CDP-diacylglycerol. Fifth, CDP-diacylglycerol--glycerol-3-phosphate 3-phosphatidyltransferase synthesizes phosphatidylglycerophosphate (PGP). Sixth, phosphatidylglycerophosphatase and protein-tyrosine phosphatase dephosphorylates PGP to form phosphatidylglycerol (PG). Last, cardiolipin synthase catalyzes the synthesis of cardiolipin by transferring a phosphatidyl group from a second CDP-diacylglycerol to PG. It requires a divalent metal cation cofactor.

References:
PMID 3027100, PMID 3755721, PMID 3015943, PMID 1721057, PMID 16682971, PMID 16141072